Shewanella_sp__A9_bc55__testmultiplegenomes_RAST_fbamodel_SEED_model (TheMEMOLab/SalmonMicrobialGenomeAtlas_SMGA): Arginine and proline metabolism
Organism: Shewanella sp.
24 reactions and 33 genes.
The model file names no subsystems; reactions are grouped by the subsystem or pathway that their identifiers have in BiGG, VMH, KEGG or MetaCyc, so a group may be only a fragment of its pathway.

1. trans-4-Hydroxy-L-proline 2-epimerase (rxn02360_c0), EC 5.1.1.8
   trans-4-Hydroxy-L-proline <-> cis-4-Hydroxy-D-proline  (cytosol_0)
   Genes: Shewanella_sp._A9_bc55__testmultiplegenomes.RAST.CDS.904

2. 1-Pyrroline-4-hydroxy-2-carboxylate aminohydrolase (decyclizing) (rxn01635_c0), EC 3.5.4.22
   NH3 + 2,5-Dioxopentanoate -> H2O + H+ + 1-Pyrroline-4-hydroxy-2-carboxylate  (cytosol_0)
   Genes: Shewanella_sp._A9_bc55__testmultiplegenomes.RAST.CDS.903

3. Proline dehydrogenase (rxn09188_c0), EC 1.5.99.8
   FAD + L-Proline <-> FADH2 + 1-Pyrroline-5-carboxylate  (cytosol_0)
   Genes: Shewanella_sp._A9_bc55__testmultiplegenomes.RAST.CDS.1993

4. L-Proline:NADP+ 5-oxidoreductase (rxn00931_c0), EC 1.5.1.2
   NADP + L-Proline <-> NADPH + 2 H+ + 1-Pyrroline-5-carboxylate  (cytosol_0)
   Genes: Shewanella_sp._A9_bc55__testmultiplegenomes.RAST.CDS.4264 or Shewanella_sp._A9_bc55__testmultiplegenomes.RAST.CDS.4265

5. L-Proline:NAD+ 5-oxidoreductase (rxn00929_c0), EC 1.5.1.2
   NAD + L-Proline <-> NADH + 2 H+ + 1-Pyrroline-5-carboxylate  (cytosol_0)
   Genes: Shewanella_sp._A9_bc55__testmultiplegenomes.RAST.CDS.4265 or Shewanella_sp._A9_bc55__testmultiplegenomes.RAST.CDS.4264

6. L arginine carboxy lyase agmatine forming (rxn00405_c0), EC 4.1.1.19
   L-Arginine + H+ -> CO2 + Agmatine  (cytosol_0)
   Genes: Shewanella_sp._A9_bc55__testmultiplegenomes.RAST.CDS.1016

7. Agmatine amidinohydrolase (rxn00858_c0), EC 3.5.3.11
   H2O + Agmatine -> Urea + Putrescine  (cytosol_0)
   Genes: Shewanella_sp._A9_bc55__testmultiplegenomes.RAST.CDS.1014

8. succinyl-CoA:L-arginine N2-succinyltransferase (rxn00601_c0), EC 2.3.1.109
   L-Arginine + Succinyl-CoA -> CoA + H+ + N2-Succinyl-L-arginine  (cytosol_0)
   Genes: Shewanella_sp._A9_bc55__testmultiplegenomes.RAST.CDS.2056

9. N2-succinyl-L-arginine iminohydrolase (decarboxylating) (rxn02927_c0), EC 2.6.1.69, 3.5.3.23
   2 H2O + 2 H+ + N2-Succinyl-L-arginine -> CO2 + 2 NH3 + N2-Succinyl-L-ornithine  (cytosol_0)
   Genes: Shewanella_sp._A9_bc55__testmultiplegenomes.RAST.CDS.13

10. N2-succinyl-L-ornithine:2-oxoglutarate 5-aminotransferase (rxn02944_c0), EC 2.6.1.13, 2.6.1.81
   2-Oxoglutarate + N2-Succinyl-L-ornithine <-> L-Glutamate + N-Succinyl-L-glutamate 5-semialdehyde  (cytosol_0)
   Genes: Shewanella_sp._A9_bc55__testmultiplegenomes.RAST.CDS.2057

11. ATP:L-glutamate 5-phosphotransferase (rxn00179_c0), EC 2.7.2.11
   ATP + L-Glutamate -> ADP + L-Glutamyl 5-phosphate  (cytosol_0)
   Genes: Shewanella_sp._A9_bc55__testmultiplegenomes.RAST.CDS.1696

12. L glutamate 5 semialdehyde NADP plus 5 oxidoreductase phosphorylating (rxn02373_c0), EC 1.2.1.41
   NADPH + H+ + L-Glutamyl 5-phosphate -> NADP + Phosphate + L-Glutamate5-semialdehyde  (cytosol_0)
   Genes: Shewanella_sp._A9_bc55__testmultiplegenomes.RAST.CDS.1695

13. L-glutamate 5-semialdehyde dehydratase (spontaneous) (rxn02374_c0)
   L-Glutamate5-semialdehyde -> H2O + H+ + 1-Pyrroline-5-carboxylate  (cytosol_0)
   Genes: unknown gene

14. L-Glutamate 5-semialdehyde:NAD+ oxidoreductase (rxn00183_c0), EC 1.2.1.88, 1.5.1.12
   H2O + NAD + L-Glutamate5-semialdehyde -> NADH + L-Glutamate + 2 H+  (cytosol_0)
   Genes: Shewanella_sp._A9_bc55__testmultiplegenomes.RAST.CDS.1993

15. Acetyl-CoA:L-glutamate N-acetyltransferase (rxn00192_c0), EC 2.3.1.1
   Acetyl-CoA + L-Glutamate -> CoA + H+ + N-Acetyl-L-glutamate  (cytosol_0)
   Genes: Shewanella_sp._A9_bc55__testmultiplegenomes.RAST.CDS.2681 or (Shewanella_sp._A9_bc55__testmultiplegenomes.RAST.CDS.1523 or Shewanella_sp._A9_bc55__testmultiplegenomes.RAST.CDS.306 or Shewanella_sp._A9_bc55__testmultiplegenomes.RAST.CDS.2140 or Shewanella_sp._A9_bc55__testmultiplegenomes.RAST.CDS.3297 or Shewanella_sp._A9_bc55__testmultiplegenomes.RAST.CDS.3750 or Shewanella_sp._A9_bc55__testmultiplegenomes.RAST.CDS.684 or Shewanella_sp._A9_bc55__testmultiplegenomes.RAST.CDS.3799 or Shewanella_sp._A9_bc55__testmultiplegenomes.RAST.CDS.1184 or Shewanella_sp._A9_bc55__testmultiplegenomes.RAST.CDS.4120 or Shewanella_sp._A9_bc55__testmultiplegenomes.RAST.CDS.3756)

16. ATP:N-acetyl-L-glutamate 5-phosphotransferase (rxn01917_c0), EC 2.7.2.8
   ATP + N-Acetyl-L-glutamate <-> ADP + n-acetylglutamyl-phosphate  (cytosol_0)
   Genes: Shewanella_sp._A9_bc55__testmultiplegenomes.RAST.CDS.2852

17. N acetyl L glutamate 5 semialdehyde NADP plus 5 oxidoreductase phosphrylating (rxn02465_c0), EC 1.2.1.38
   NADPH + H+ + n-acetylglutamyl-phosphate -> NADP + Phosphate + 2-Acetamido-5-oxopentanoate  (cytosol_0)
   Genes: Shewanella_sp._A9_bc55__testmultiplegenomes.RAST.CDS.2853

18. N-succinyl-L-glutamate amidohydrolase (rxn00291_c0), EC 3.5.1.96
   H2O + N-Succinyl-L-glutamate <-> L-Glutamate + Succinate  (cytosol_0)
   Genes: Shewanella_sp._A9_bc55__testmultiplegenomes.RAST.CDS.539

19. N-succinyl-L-glutamate 5-semialdehyde:NAD+ oxidoreductase (rxn03422_c0), EC 1.2.1.-, 1.2.1.71
   H2O + NAD + N-Succinyl-L-glutamate 5-semialdehyde -> NADH + 2 H+ + N-Succinyl-L-glutamate  (cytosol_0)
   Genes: Shewanella_sp._A9_bc55__testmultiplegenomes.RAST.CDS.2054 or Shewanella_sp._A9_bc55__testmultiplegenomes.RAST.CDS.2055

20. N2-Acetyl-L-ornithine amidohydrolase (rxn00469_c0), EC 3.5.1.14, 3.5.1.16
   H2O + N-Acetylornithine <-> Acetate + Ornithine  (cytosol_0)
   Genes: Shewanella_sp._A9_bc55__testmultiplegenomes.RAST.CDS.2854

21. N-acetyl-L-citrulline amidohydrolase (rxn15972_c0), EC 3.5.1.16
   H2O + N-Acetyl-L-citrulline <-> Acetate + Citrulline  (cytosol_0)
   Genes: Shewanella_sp._A9_bc55__testmultiplegenomes.RAST.CDS.2854

22. Carbamoyl-phosphate:L-ornithine carbamoyltransferase (rxn01019_c0), EC 2.1.3.3
   Ornithine + Carbamoylphosphate -> Phosphate + H+ + Citrulline  (cytosol_0)
   Genes: Shewanella_sp._A9_bc55__testmultiplegenomes.RAST.CDS.2851

23. 4-Aminobutyraldehyde:NAD+ oxidoreductase (rxn01459_c0), EC 1.2.1.3
   H2O + NADP + 4-Aminobutanal -> NADPH + 2 H+ + GABA  (cytosol_0)
   Genes: Shewanella_sp._A9_bc55__testmultiplegenomes.RAST.CDS.2640 or Shewanella_sp._A9_bc55__testmultiplegenomes.RAST.CDS.613 or Shewanella_sp._A9_bc55__testmultiplegenomes.RAST.CDS.1793

24. 4-aminobutanal:NAD+ 1-oxidoreductase (rxn01851_c0), EC 1.2.1.-, 1.2.1.19, 1.2.1.3
   H2O + NAD + 4-Aminobutanal -> NADH + 2 H+ + GABA  (cytosol_0)
   Genes: Shewanella_sp._A9_bc55__testmultiplegenomes.RAST.CDS.1793 or Shewanella_sp._A9_bc55__testmultiplegenomes.RAST.CDS.613 or Shewanella_sp._A9_bc55__testmultiplegenomes.RAST.CDS.2640

Genes: Shewanella_sp._A9_bc55__testmultiplegenomes.RAST.CDS.904, Shewanella_sp._A9_bc55__testmultiplegenomes.RAST.CDS.2057, Shewanella_sp._A9_bc55__testmultiplegenomes.RAST.CDS.1696, Shewanella_sp._A9_bc55__testmultiplegenomes.RAST.CDS.2681, Shewanella_sp._A9_bc55__testmultiplegenomes.RAST.CDS.1523, Shewanella_sp._A9_bc55__testmultiplegenomes.RAST.CDS.306, Shewanella_sp._A9_bc55__testmultiplegenomes.RAST.CDS.2140, Shewanella_sp._A9_bc55__testmultiplegenomes.RAST.CDS.3297, Shewanella_sp._A9_bc55__testmultiplegenomes.RAST.CDS.3750, Shewanella_sp._A9_bc55__testmultiplegenomes.RAST.CDS.684, Shewanella_sp._A9_bc55__testmultiplegenomes.RAST.CDS.3799, Shewanella_sp._A9_bc55__testmultiplegenomes.RAST.CDS.1184, Shewanella_sp._A9_bc55__testmultiplegenomes.RAST.CDS.4120, Shewanella_sp._A9_bc55__testmultiplegenomes.RAST.CDS.3756, Shewanella_sp._A9_bc55__testmultiplegenomes.RAST.CDS.903, Shewanella_sp._A9_bc55__testmultiplegenomes.RAST.CDS.1993, Shewanella_sp._A9_bc55__testmultiplegenomes.RAST.CDS.1016, Shewanella_sp._A9_bc55__testmultiplegenomes.RAST.CDS.2056, Shewanella_sp._A9_bc55__testmultiplegenomes.RAST.CDS.2852, Shewanella_sp._A9_bc55__testmultiplegenomes.RAST.CDS.4264, Shewanella_sp._A9_bc55__testmultiplegenomes.RAST.CDS.4265, Shewanella_sp._A9_bc55__testmultiplegenomes.RAST.CDS.2054, Shewanella_sp._A9_bc55__testmultiplegenomes.RAST.CDS.2055, Shewanella_sp._A9_bc55__testmultiplegenomes.RAST.CDS.2854, Shewanella_sp._A9_bc55__testmultiplegenomes.RAST.CDS.1014, Shewanella_sp._A9_bc55__testmultiplegenomes.RAST.CDS.539, Shewanella_sp._A9_bc55__testmultiplegenomes.RAST.CDS.2640, Shewanella_sp._A9_bc55__testmultiplegenomes.RAST.CDS.613, Shewanella_sp._A9_bc55__testmultiplegenomes.RAST.CDS.1793, Shewanella_sp._A9_bc55__testmultiplegenomes.RAST.CDS.13, Shewanella_sp._A9_bc55__testmultiplegenomes.RAST.CDS.1695, Shewanella_sp._A9_bc55__testmultiplegenomes.RAST.CDS.2853, Shewanella_sp._A9_bc55__testmultiplegenomes.RAST.CDS.2851